Model Exported from COBRA Toolbox (egreen18/LrGG_GEM): Fatty Acid Metabolism
Organism: an organism or community that the file does not name
13 reactions and 1 gene.
The model file names no subsystems; reactions are grouped by the subsystem or pathway that their identifiers have in BiGG, VMH, KEGG or MetaCyc, so a group may be only a fragment of its pathway.

- H2O + Phosphatidyl 1D myo inositol → 1,2-Diacyl-sn-glycerol (dihexadecanoyl, n-C16:0) + H+ + 1D-myo-Inositol 1-phosphate in the cytosol. PLCD, no gene assigned.
- ATP + 8 H2O + 8 NAD+ + 9 CoA + Octadecenoate (n-C18:1) + 7 FAD → 8 H+ + 8 NADH + AMP + Diphosphate + 9 Acetyl-CoA + 7 FADH2 in the cytosol. FAO10, no gene assigned.
- 8 H+ + 6 NADPH + 3 Malonyl-CoA + Acetyl-CoA → 2 H2O + 4 CoA + 6 NADP+ + 3 CO2 + Octanoate (n-C8:0) in the cytosol. Fatty acid synthase  n C80   lumped reaction (EC 2.3.1.85), encoded by COBRAProtein244.
- 3 H+ + 2 NADPH + Malonyl-CoA + Octanoate (n-C8:0) → H2O + CoA + 2 NADP+ + CO2 + Decanoate (n-C10:0) in the cytosol. Fatty acid synthase  n C100 (EC 2.3.1.85), encoded by COBRAProtein244.
- 3 H+ + 2 NADPH + Malonyl-CoA + Decanoate (n-C10:0) → H2O + CoA + 2 NADP+ + Dodecanoate (n-C12:0) + CO2 in the cytosol. Fatty acid synthase  n C120 (EC 2.3.1.85), encoded by COBRAProtein244.
- 3 H+ + 2 NADPH + Dodecanoate (n-C12:0) + Malonyl-CoA → H2O + CoA + 2 NADP+ + Tetradecanoate (n-C14:0) + CO2 in the cytosol. Fatty acid synthase  n C140 (EC 2.3.1.85), encoded by COBRAProtein244.
- 3 H+ + 2 NADPH + Tetradecanoate (n-C14:0) + Malonyl-CoA → H2O + CoA + 2 NADP+ + Hexadecanoate (n-C16:0) + CO2 in the cytosol. Fatty acid synthase  n C160 (EC 2.3.1.85), encoded by COBRAProtein244.
- 3 H+ + 2 NADPH + Hexadecanoate (n-C16:0) + Malonyl-CoA → H2O + CoA + 2 NADP+ + Octadecanoate (n-C18:0) + CO2 in the cytosol. Fatty acid synthase  n C180 (EC 2.3.1.85), encoded by COBRAProtein244.
- ATP + 8 H2O + 8 NAD+ + 9 CoA + Octadecanoate (n-C18:0) + 8 FAD → 8 H+ + 8 NADH + AMP + Diphosphate + 9 Acetyl-CoA + 8 FADH2 in the cytosol. Fatty acid oxidation (octadecanoate), no gene assigned.
- 3 H+ + 2 NADPH + Octadecanoate (n-C18:0) + Malonyl-CoA → H2O + CoA + 2 NADP+ + CO2 + Arachidic acid in the cytosol. FAS200, encoded by COBRAProtein244.
- O2 + 4 H+ + 3 NADPH + Hexadecanoate (n-C16:0) + Malonyl-CoA → 3 H2O + CoA + 3 NADP+ + Octadecenoate (n-C18:1) + CO2 in the cytosol. Fatty acid synthase  n C181, encoded by COBRAProtein244.
- O2 + 4 H+ + 3 NADPH + Tetradecanoate (n-C14:0) + Malonyl-CoA → 3 H2O + CoA + 3 NADP+ + Hexadecenoate (n-C16:1) + CO2 in the cytosol. Fatty acid synthase  n C161, encoded by COBRAProtein244.
- ATP + 7 H2O + 7 NAD+ + 8 CoA + Hexadecenoate (n-C16:1) + 6 FAD → 7 H+ + 7 NADH + AMP + Diphosphate + 8 Acetyl-CoA + 6 FADH2 in the cytosol. FAO11, no gene assigned.